One subsystem of 1384484.3 (emmamglass/ProbioticsAndWomensHealth), a genome-scale metabolic model of Adlercreutzia equolifaciens DSM 19450: 43 reactions and 41 genes.
The model file names no subsystems; reactions are grouped by the subsystem or pathway that their identifiers have in BiGG, VMH, KEGG or MetaCyc, so a group may be only a fragment of its pathway.
The model names genes by KEGG entries, such as aeq:AEQU_1101. These are probably homologs, not this organism's own genes.

1. CARBPSYN-RXN, EC 6.3.5.5
   L-Glutamine + H2CO3 + H2O + 2 ATP => Carbamoylphosphate + 2 ADP + Phosphate + L-Glutamate + 2 H+  (cytosol)
   Genes: aeq:AEQU_1101 or celh:GXP71_12380 or aeq:AEQU_1100 or haxi:HAALTHF_04080n

2. ASPCARBTRANS-RXN, EC 2.1.3.2
   L-Aspartate + Carbamoylphosphate => N-Carbamoyl-L-aspartate + Phosphate + H+  (cytosol)
   Genes: aeq:AEQU_1107

3. Dihydroorotase, EC 3.5.2.3
   H+ + N-Carbamoyl-L-aspartate <=> H2O + S-Dihydroorotate  (cytosol)
   Genes: aeq:AEQU_1106

4. (S)-Dihydroorotate:Nad+ Oxidoreductase, EC 1.3.1.14, 1.3.3.2
   S-Dihydroorotate + NAD <=> NADH + H+ + Orotate  (cytosol)
   Genes: aeq:AEQU_1098 or metc:MTCT_1105

5. OPRT, EC 2.4.2.10
   Orotidylic acid + PPi + H+ <=> Orotate + PRPP  (cytosol)
   Genes: acm:AciX9_1263 or aeq:AEQU_1353 or acou:A5CBH24_14940

6. UMP diphosphorylase, EC 2.4.2.9
   Uracil + PRPP => UMP + PPi + H+  (cytosol)
   Genes: aeq:AEQU_0736 or aeq:AEQU_1108

7. Ump Kinase, EC 2.7.4.14, 2.7.4.22, 2.7.4.4
   ATP + H+ + UMP <=> ADP + UDP  (cytosol)
   Genes: aeq:AEQU_0816 or aeq:AEQU_0151

8. Rxnqt-4150, EC 3.1.3.5
   H2O + UMP => Uridine + Phosphate  (cytosol)
   Genes: paeq:R50912_09710 or bana:BARAN1_0251 or pvo:PVOR_08510

9. Cytidine Deaminase, EC 3.5.4.5
   H2O + H+ + Cytidine <=> NH3 + Uridine  (cytosol)
   Genes: dau:Daud_2046

10. Cytidylate Kinase, EC 2.7.4.14, 2.7.4.25
   ATP + CMP + H+ <=> CDP + ADP  (cytosol)
   Genes: aeq:AEQU_0816

11. 2'-Deoxycytidine diphosphate:oxidized-thioredoxin 2'-oxidoreductase, EC 1.17.4.1
   CDP + trdrd <=> H2O + dCDP + trdox  (cytosol)
   Genes: saf:SULAZ_0115

12. Cytidylate Kinase, EC 2.7.4.14, 2.7.4.25
   dCMP + ATP + H+ <=> dCDP + ADP  (cytosol)
   Genes: aeq:AEQU_0816

13. Dcdp Phosphotransferase, EC 2.7.4.6
   ATP + dCDP <=> dCTP + ADP  (cytosol)
   Genes: aeq:AEQU_0875

14. Thioredoxin Reductase (Nadph), EC 1.6.4.5, 1.8.1.9
   trdox + NADPH + H+ <=> trdrd + NADP  (cytosol)
   Genes: cpau:EHF44_24830 or aeq:AEQU_1144 or rta:Rta_13470 or sali:L593_00125 or git:C6V83_10585 or bprs:CK3_07190 or rha:RHA1_ro08878 or alm:AO498_15540

15. 2'-Deoxyuridine 5'-diphosphate:oxidized-thioredoxin, EC 1.17.4.1
   UDP + trdrd <=> H2O + dUDP + trdox  (cytosol)
   Genes: saf:SULAZ_0115

16. ATP:dUMP phosphotransferase, EC 2.7.4.4, 2.7.4.9
   ATP + H+ + dUMP <=> dUDP + ADP  (cytosol)
   Genes: ahm:TL08_01515 or aeq:AEQU_1363

17. Dudp Phosphotransferase, EC 2.7.4.6
   ATP + dUDP <=> ADP + dUTP  (cytosol)
   Genes: aeq:AEQU_0875

18. Dutp Pyrophosphatase, EC 3.6.1.19, 3.6.1.23
   dUTP + H2O => dUMP + PPi + 2 H+  (cytosol)
   Genes: aeq:AEQU_1050 or aeq:AEQU_1345

19. 5'-Nucleotidase (Dump), EC 3.1.3.5
   H2O + dUMP => Phosphate + Deoxyuridine  (cytosol)
   Genes: paeq:R50912_09710 or bana:BARAN1_0251 or pvo:PVOR_08510

20. deoxyuridine:orthophosphate 2-deoxy-D-ribosyltransferase, EC 2.4.2.1, 2.4.2.23, 2.4.2.3
   Deoxyuridine + Phosphate <=> Uracil + deoxyribose-1-phosphate  (cytosol)
   Genes: aeq:AEQU_1134

21. Deoxycytidine aminohydrolase, EC 3.5.4.14, 3.5.4.5
   H2O + H+ + Deoxycytidine <=> NH3 + Deoxyuridine  (cytosol)
   Genes: dau:Daud_2046

22. 5,10-Methylenetetrahydrofolate,Nadph:Dump C-Methyltransferase, EC 2.1.1.148
   5-10-Methylenetetrahydrofolate + dUMP + FADH2 <=> FAD + Tetrahydrofolate + dTMP  (cytosol)
   Genes: aeq:AEQU_1380

23. 5'-nucleotidase (dTMP), EC 3.1.3.35, 3.1.3.5
   dTMP + H2O => Thymidine + Phosphate  (cytosol)
   Genes: paeq:R50912_09710 or bana:BARAN1_0251 or pvo:PVOR_08510

24. Thymidylate Kinase, EC 2.7.4.12, 2.7.4.13, 2.7.4.9
   ATP + H+ + dTMP <=> dTDP + ADP  (cytosol)
   Genes: ahm:TL08_01515 or aeq:AEQU_1363

25. Dtdp Phosphotransferase, EC 2.7.4.6
   ATP + dTDP <=> TTP + ADP  (cytosol)
   Genes: aeq:AEQU_0875

26. Dcmp Aminohydrolase, EC 3.5.4.12
   H2O + H+ + dCMP <=> NH3 + dUMP  (cytosol)
   Genes: aeq:AEQU_0737

27. ATP:CDP phosphotransferase, EC 2.7.4.6
   ATP + CDP <=> ADP + CTP  (cytosol)
   Genes: aeq:AEQU_0875

28. Ctp Diphosphohydrolase (Diphosphate-Forming), EC 3.6.1.-, 3.6.1.65, 3.6.1.8
   CTP + H2O => PPi + CMP + 2 H+  (cytosol)
   Genes: gma:AciX8_2724

29. 5'-Nucleotidase (Dcmp), EC 3.1.3.-, 3.1.3.5
   H2O + dCMP => Deoxycytidine + Phosphate  (cytosol)
   Genes: paeq:R50912_09710 or bana:BARAN1_0251 or pvo:PVOR_08510

30. 2',3'-Cyclic UMP 3'-nucleotidohydrolase, EC 3.1.4.16
   2',3'-Cyclic UMP + H2O <=> 3'-UMP + H+  (cytosol)
   Genes: paeq:R50912_09710 or pvo:PVOR_08510

31. 3'-nucleotidase (3'-UMP), EC 3.1.3.6
   H2O + 3'-UMP => Phosphate + Uridine  (cytosol)
   Genes: paeq:R50912_09710 or pvo:PVOR_08510

32. Cytidine-5'-Monophosphate Phosphohydrolase, EC 3.1.3.5, 3.1.3.91
   H2O + CMP => Cytidine + Phosphate  (cytosol)
   Genes: paeq:R50912_09710 or bana:BARAN1_0251 or pvo:PVOR_08510

33. 2',3'-Cyclic CMP 3'-nucleotidohydrolase, EC 3.1.4.16
   2',3'-Cyclic CMP + H2O <=> 3'-CMP + H+  (cytosol)
   Genes: paeq:R50912_09710 or pvo:PVOR_08510

34. 3'-nucleotidase (3'-cMP), EC 3.1.3.6
   H2O + 3'-CMP => Phosphate + Cytidine  (cytosol)
   Genes: paeq:R50912_09710 or pvo:PVOR_08510

35. P1,P4-Bis(5'-Uridyl)-Tetraphosphate Uridylohydrolase, EC 3.6.1.17
   UppppU + H2O => UTP + H+ + UMP  (cytosol)
   Genes: ttn:TTX_1445

36. Uridine triphosphate pyrophosphohydrolase, EC 3.6.1.19, 3.6.1.8
   H2O + UTP => PPi + 2 H+ + UMP  (cytosol)
   Genes: gma:AciX8_2724

37. CTP synthase, EC 6.3.4.2
   H2O + ATP + L-Glutamine + UTP => ADP + Phosphate + L-Glutamate + CTP + 2 H+  (cytosol)
   Genes: aeq:AEQU_1439

38. Utp:Ammonia Ligase (Adp-Forming), EC 6.3.4.2
   ATP + NH3 + UTP => ADP + Phosphate + CTP + 2 H+  (cytosol)
   Genes: aeq:AEQU_1439

39. ATP:UDP phosphotransferase, EC 2.7.4.6
   ATP + UDP <=> ADP + UTP  (cytosol)
   Genes: aeq:AEQU_0875

40. Udpglucose Pyrophosphohydrolase, EC 3.6.1.45, 3.6.1.8, 3.6.1.9
   H2O + UDP-glucose => 2 H+ + Glucose-1-phosphate + UMP  (cytosol)
   Genes: gma:AciX8_2724

41. ODCase, EC 4.1.1.23
   H+ + Orotidylic acid => CO2 + UMP  (cytosol)
   Genes: aeq:AEQU_1097

42. 3-Hydroxypropionate:Nadp+ Oxidoreductase, EC 1.1.1.-, 1.1.1.298
   Hydracrylic acid + NADP <=> 3-Oxopropanoate + NADPH + H+  (cytosol)
   Genes: aab:A4R43_25325

43. Atp:2'-Deoxy-5-Hydroxymethylcytidine-5'-Diphosphate Phosphotransferase, EC 2.7.4.6
   2'-Deoxy-5-hydroxymethylcytidine-5'-diphosphate + ATP <=> 2'-Deoxy-5-hydroxymethylcytidine-5'-triphosphate + ADP  (cytosol)
   Genes: aeq:AEQU_0875

Genes: aeq:AEQU_0736, aeq:AEQU_1108, aeq:AEQU_1101, celh:GXP71_12380, aeq:AEQU_1100, haxi:HAALTHF_04080n, aeq:AEQU_1134, cpau:EHF44_24830, aeq:AEQU_1144, rta:Rta_13470, sali:L593_00125, git:C6V83_10585, bprs:CK3_07190, rha:RHA1_ro08878, alm:AO498_15540, aeq:AEQU_1050, aeq:AEQU_1345, aeq:AEQU_0816, aeq:AEQU_0151, paeq:R50912_09710, bana:BARAN1_0251, pvo:PVOR_08510, aeq:AEQU_1107, acm:AciX9_1263, aeq:AEQU_1353, acou:A5CBH24_14940, ahm:TL08_01515, aeq:AEQU_1363, ttn:TTX_1445, aeq:AEQU_1098, metc:MTCT_1105, gma:AciX8_2724, aeq:AEQU_1439, saf:SULAZ_0115, aeq:AEQU_1380, aeq:AEQU_1097, aeq:AEQU_0737, aab:A4R43_25325, aeq:AEQU_1106, aeq:AEQU_0875, dau:Daud_2046

Subsystem: Pyrimidine metabolism